One subsystem of Pseudomonas_aeruginosa_RSW15_SEED_model (liaochen1988/Source_code_for_Pseudomonas_Metabolomics_Paper), a genome-scale metabolic model of Pseudomonas aeruginosa: 3 reactions and 2 genes.
The model file names no subsystems; reactions are grouped by the subsystem or pathway that their identifiers have in BiGG, VMH, KEGG or MetaCyc, so a group may be only a fragment of its pathway.

reaction | equation | compartment | EC | gene rule | PMID
rxn07312 | S-Adenosyl-L-methionine + Cycloartenol <=> S-Adenosyl-homocysteine + H+ + 24-Methylenecycloartanol | cytosol_0 | 2.1.1.41 | fig|287.6645.peg.403 | -
S-Adenosyl-L-methionine:zymosterol C-methyltransferase | S-Adenosyl-L-methionine + Zymosterol <=> S-Adenosyl-homocysteine + H+ + Fecosterol | cytosol_0 | 2.1.1.41 | fig|287.6645.peg.403 | -
(S)-2,3-Epoxysqualene mutase (cyclizing, lanosterol-forming) | Squalene 2,3-oxide <=> Lanosterol | cytosol_0 | 5.4.99.7 | fig|287.6645.peg.3024 | -

Subsystem: Steroid biosynthesis